Path2Models BMID000000141658: Biotin metabolism
Organism: Pseudomonas fulva (strain 12-X)
14 reactions and 22 genes.
The model assigns no subsystems; reactions are grouped by the KEGG pathway of their KEGG reaction, so a group may be only a fragment of its pathway. Arrows are two-way because the pipeline did not curate directions.

reaction | equation | compartment | EC | gene rule | PMID
7,8-Diaminononanoate:carbon-dioxide cyclo-ligase | 3 H(+) + dethiobiotin(1-) + ADP + phosphate <-> 7,8-diaminononanoate cation + CO(2) + ATP | intracellular | 6.3.3.3 | Psefu_3844 or MetaCyc_GHQV_3921_MONOMER | -
6-Carboxyhexanoyl-CoA:L-alanine C-carboxyhexanoyltransferase (decarboxylating) | H(+) + L-alanine zwitterion + pimeloyl-CoA(5-) <-> 8-amino-7-oxononanoic acid zwitterion + CoA + CO(2) | intracellular | 2.3.1.47 | Psefu_3847 or MetaCyc_GHQV_3924_MONOMER | -
S-Adenosyl-L-methionine:8-amino-7-oxononanoate aminotransferase | 8-amino-7-oxononanoic acid zwitterion + S-adenosyl-L-methionine <-> 7,8-diaminononanoate cation + S-adenosyl-4-methylthio-2-oxobutanoate | intracellular | 2.6.1.62 | Psefu_0331 or MetaCyc_GHQV_337_MONOMER or MetaCyc_GHQV_370_MONOMER | -
RXN-11484.c | 8-amino-7-oxononanoic acid zwitterion + CO(2) + holo-[acyl-carrier protein] <-> Pimelyl-[acyl-carrier protein] + L-alanine zwitterion | intracellular | 2.3.1.47 | Psefu_3847 | -
pimelyl-[acyl-carrier protein] methyl ester hydrolase | Pimelyl-[acyl-carrier protein] + methanol <-> Pimelyl-[acyl-carrier protein] methyl ester + H2O | intracellular | 3.1.1.85 | Psefu_3846 | -
glutaryl-[acp]-methyl-ester:malonyl-[acyl-carrier protein] C-acyltransferase (decarboxylating) | CO(2) + holo-[acyl-carrier protein] + 3-Ketopimeloyl-[acp] methyl ester <-> carboxyacetyl-[acyl-carrier protein] + Glutaryl-[acp] methyl ester | intracellular | 2.3.1.179, 2.3.1.41 | Psefu_0439 or Psefu_0451 or Psefu_2587 or Psefu_4371 or Psefu_0448 or Psefu_2727 | -
S-adenosyl-L-methionine:malonyl-CoA O-methyltransferase | H(+) + S-adenosyl-L-homocysteine + Malonyl-[acp] methyl ester <-> S-adenosyl-L-methionine + carboxyacetyl-[acyl-carrier protein] | intracellular | 2.1.1.197 | Psefu_3845 | -
dethiobiotin:sulfur sulfurtransferase | 2 H(+) + dethiobiotin(1-) + 2 S-adenosyl-L-methionine + 2 e(-) + a sulfur acceptor <-> biotin + 2 5'-deoxyadenosine + 2 L-methionine zwitterion | intracellular | 2.8.1.6 | Psefu_3848 | -
malonyl-[acyl-carrier protein]-methyl-ester:malonyl-[acyl-carrier protein] C-acyltransferase | CO(2) + holo-[acyl-carrier protein] + 3-Ketoglutaryl-[acp] methyl ester <-> carboxyacetyl-[acyl-carrier protein] + Malonyl-[acp] methyl ester | intracellular | 2.3.1.179, 2.3.1.41 | Psefu_0439 or Psefu_0451 or Psefu_2587 or Psefu_4371 or Psefu_0448 or Psefu_2727 | -
3-hydroxyglutaryl-[acp]-methyl-ester:NADP+ oxidoreductase | H(+) + NADPH + 3-Ketoglutaryl-[acp] methyl ester <-> NADP(+) + 3-Hydroxyglutaryl-[acp] methyl ester | intracellular | 1.1.1.100 | Psefu_0449 or Psefu_0531 or Psefu_1209 or Psefu_2729 or Psefu_3541 | -
3-hydroxyglutaryl-[acp]-methyl-ester hydro-lyase | H2O + Enoylglutaryl-[acp] methyl ester <-> 3-Hydroxyglutaryl-[acp] methyl ester | intracellular | 4.2.1.59 | Psefu_3421 | -
3-hydroxypimeloyl-[acp]-methyl-ester:NADP+ oxidoreductase | H(+) + NADPH + 3-Ketopimeloyl-[acp] methyl ester <-> NADP(+) + 3-Hydroxypimeloyl-[acp] methyl ester | intracellular | 1.1.1.100 | Psefu_0449 or Psefu_0531 or Psefu_1209 or Psefu_2729 or Psefu_3541 | -
3-hydroxypimeloyl-[acp]-methyl-ester hydro-lyase | H2O + Enoylpimeloyl-[acp] methyl ester <-> 3-Hydroxypimeloyl-[acp] methyl ester | intracellular | 4.2.1.59 | Psefu_3421 | -
6-Carboxyhyxanoate:CoA ligase (AMP-forming) | diphosphate(3-) + AMP + pimeloyl-CoA(5-) <-> CoA + pimelate(2-) + ATP | intracellular | 6.2.1.14 | MetaCyc_GHQV_3924_MONOMER | -